ATP-driven transport in an organism or community that the file does not name
Subsystem of SRR9220374.asm1 (Gibbons-Lab/2021_microbiome_course_data), a genome-scale metabolic model of an organism or community that the file does not name. It holds 13 reactions and 17 genes.
The model file names no subsystems; reactions are grouped by the subsystem or pathway that their identifiers have in BiGG, VMH, KEGG or MetaCyc, so a group may be only a fragment of its pathway.

- L-Arginine [extracellular space] + ATP [cytosol] + H2O [cytosol] → ADP [cytosol] + L-Arginine [cytosol] + H+ [cytosol] + Phosphate [cytosol]. L-arginine transport via ABC system (EC 3.6.3.21), encoded by k141_40_133 or k141_51_62 or k141_94_122 or k141_94_123 or (k141_40_132 and k141_40_133) or (k141_40_131 and k141_40_133 and k141_94_122).
- L-Asparagine [extracellular space] + ATP [cytosol] + H2O [cytosol] → ADP [cytosol] + L-Asparagine [cytosol] + H+ [cytosol] + Phosphate [cytosol]. L-asparagine transport via ABC system, encoded by k141_40_133 or k141_51_62 or k141_94_122 or k141_94_123.
- ATP [cytosol] + Glycine [extracellular space] + H2O [cytosol] → ADP [cytosol] + Glycine [cytosol] + H+ [cytosol] + Phosphate [cytosol]. Glycine transport via ABC system, encoded by k141_40_133 or k141_51_62 or k141_94_122 or k141_94_123.
- ATP [cytosol] + H2O [cytosol] + L-Lysine [extracellular space] → ADP [cytosol] + H+ [cytosol] + L-Lysine [cytosol] + Phosphate [cytosol]. L-lysine transport via ABC system (EC 3.6.3.21), encoded by k141_40_133 or k141_51_62 or k141_94_122 or k141_94_123.
- ATP [cytosol] + H2O [cytosol] + Sodium [extracellular space] → ADP [cytosol] + H+ [cytosol] + Sodium [cytosol] + Phosphate [cytosol]. NAabc, encoded by k141_40_148.
- ATP [cytosol] + H2O [cytosol] + Nitrate [extracellular space] → ADP [cytosol] + H+ [cytosol] + Nitrate [cytosol] + Phosphate [cytosol]. NO3abc, encoded by k141_51_62 or k141_80_133.
- ATP [cytosol] + H2O [cytosol] + L-Phenylalanine [extracellular space] → ADP [cytosol] + H+ [cytosol] + L-Phenylalanine [cytosol] + Phosphate [cytosol]. PHEabc, encoded by k141_40_133 or k141_51_62 or k141_94_122 or k141_94_123.
- ATP [cytosol] + H2O [cytosol] + Phosphonate [extracellular space] → ADP [cytosol] + H+ [cytosol] + Phosphate [cytosol] + Phosphonate [cytosol]. PPATabc, encoded by k141_55_30 or k141_55_31.
- ATP [cytosol] + H2O [cytosol] + Raffinose [extracellular space] → ADP [cytosol] + H+ [cytosol] + Phosphate [cytosol] + Raffinose [cytosol]. Raffinose transport via ABC system (import), encoded by k141_55_115 and k141_55_116 and k141_55_117.
- ATP [cytosol] + H2O [cytosol] + L-Serine [extracellular space] → ADP [cytosol] + H+ [cytosol] + Phosphate [cytosol] + L-Serine [cytosol]. L-serine transport via ABC system, encoded by k141_40_133 or k141_51_62 or k141_94_122 or k141_94_123.
- ATP [cytosol] + H2O [cytosol] + L-Threonine [extracellular space] → ADP [cytosol] + H+ [cytosol] + Phosphate [cytosol] + L-Threonine [cytosol]. L-threonine transport via ABC system, encoded by k141_40_133 or k141_51_62 or k141_94_122 or k141_94_123 or (k141_17_73 and k141_17_74 and k141_17_75 and k141_17_76).
- ATP [cytosol] + H2O [cytosol] + L-Tryptophan [extracellular space] → ADP [cytosol] + H+ [cytosol] + Phosphate [cytosol] + L-Tryptophan [cytosol]. TRPabc, encoded by k141_40_133 or k141_51_62 or k141_94_122 or k141_94_123.
- ATP [cytosol] + H2O [cytosol] + L-Tyrosine [extracellular space] → ADP [cytosol] + H+ [cytosol] + Phosphate [cytosol] + L-Tyrosine [cytosol]. TYRabc, encoded by k141_40_133 or k141_51_62 or k141_94_122 or k141_94_123.

Genes: k141_40_133, k141_51_62, k141_94_122, k141_94_123, k141_40_132, k141_40_131, k141_40_148, k141_80_133, k141_55_30, k141_55_31, k141_55_115, k141_55_116, k141_55_117, k141_17_73, k141_17_74, k141_17_75, k141_17_76